Path2Models BMID000000142570: Porphyrin and chlorophyll metabolism
Organism: Pseudomonas putida (strain DOT-T1E)
47 reactions and 39 genes.
The model assigns no subsystems; reactions are grouped by the KEGG pathway of their KEGG reaction, so a group may be only a fragment of its pathway. Arrows are two-way because the pipeline did not curate directions.

1. protoheme IX farnesyltransferase (MNXR55622_i), EC 2.5.1.-
   H2O + heme b + Farnesyl diphosphate <=> diphosphate(3-) + ferroheme o  (intracellular)
   Genes: T1E_4596 or T1E_4770

2. R07412 (MNXR2936_i)
   ferroheme o <=> heme a  (intracellular)
   Genes: T1E_4771

3. L-glutamate:tRNA(Glu) ligase (AMP-forming) (MNXR48752_i), EC 6.1.1.17, 6.1.1.24
   ATP + L-glutamate + tRNA(Glu) <=> diphosphate(3-) + AMP + L-glutamyl-tRNA(Glu)  (intracellular)
   Genes: T1E_5026

4. L-glutamate-semialdehyde: NADP+ oxidoreductase(L-glutamyl-tRNA(Glu)-forming) (MNXR48203_i), EC 1.2.1.70
   H(+) + NADPH + L-glutamyl-tRNA(Glu) <=> (S)-4-amino-5-oxopentanoic acid zwitterion + NADP(+) + tRNA(Glu)  (intracellular)
   Genes: T1E_0983

5. (S)-4-Amino-5-oxopentanoate 4,5-aminomutase (MNXR2422_i), EC 5.4.3.8
   5-aminolevulinate <=> (S)-4-amino-5-oxopentanoic acid zwitterion  (intracellular)
   Genes: T1E_4931

6. R05812 (MNXR55165_i), EC 1.3.1.54
   H(+) + cobalt-precorrin-6A + NADPH <=> NADP(+) + cobalt-dihydro-precorrin 6  (intracellular)
   Genes: T1E_3715

7. precorrin-6Y:NADP+ oxidoreductase (MNXR32809_i), EC 1.3.1.54
   H(+) + H(+) + precorrin-6A + NADPH <=> NADP(+) + precorrin-6B  (intracellular)
   Genes: T1E_3715

8. S-Adenosyl-L-methionine:1-precorrin-6Y C5,15-methyltransferase (C-12-decarboxylating) (MNXR32100_i), EC 2.1.1.132
   2 H(+) + CO(2) + precorrin-8X(7-) + 2 S-adenosyl-L-homocysteine <=> 2 S-adenosyl-L-methionine + precorrin-6B  (intracellular)
   Genes: T1E_3713

9. coproporphyrinogen-III:S-adenosyl-L-methionine oxidoreductase(decarboxylating) (MNXR1273_i), EC 1.3.99.22
   2 CO(2) + 2 5'-deoxyadenosine + protoporphyrinogen(2-) + 2 L-methionine zwitterion <=> 2 S-adenosyl-L-methionine + coproporphyrinogen III(4-)  (intracellular)
   Genes: T1E_0173 or T1E_0730 or T1E_0899

10. S-adenosyl-L-methionine:uroporphyrin-III C-methyltransferase (MNXR32574_i), EC 2.1.1.107
   H(+) + 2 S-adenosyl-L-homocysteine + dihydrosirohydrochlorin <=> 2 S-adenosyl-L-methionine + uroporphyrinogen III(8-)  (intracellular)
   Genes: T1E_0525 or T1E_3249 or T1E_3774

11. S-adenosyl-L-methionine:cobalt-factor-II C20-methyltransferase (MNXR59918_i), EC 2.1.1.151
   H(+) + S-adenosyl-L-homocysteine + cobalt-factor III <=> S-adenosyl-L-methionine + cobalt-sirohydrochlorin  (intracellular)
   Genes: T1E_3709

12. R05809 (MNXR30917_i), EC 2.1.1.131
   S-adenosyl-L-homocysteine + cobalt-precorrin 4 <=> S-adenosyl-L-methionine + cobalt-precorrin 3  (intracellular)
   Genes: T1E_3708

13. cobalt-precorrin-4 methyltransferase (MNXR30918_i), EC 2.1.1.133
   H(+) + S-adenosyl-L-homocysteine + cobalt-precorrin 5 <=> S-adenosyl-L-methionine + cobalt-precorrin 4  (intracellular)
   Genes: T1E_5202

14. S-adenosyl-L-methionine:precorrin-4 C20-methyltransferase (MNXR32098_i), EC 2.1.1.130
   H(+) + precorrin-3A(7-) + S-adenosyl-L-homocysteine <=> S-adenosyl-L-methionine + dihydrosirohydrochlorin  (intracellular)
   Genes: T1E_3709

15. S-adenosyl-L-methionine:precorrin-3B C17-methyltransferase (MNXR4114_i), EC 2.1.1.131
   2 H(+) + precorrin-4(8-) + S-adenosyl-L-homocysteine <=> precorrin-3B(7-) + S-adenosyl-L-methionine  (intracellular)
   Genes: T1E_3708

16. S-adenosyl-L-methionine:precorrin-4 C11 methyltransferase (MNXR4113_i), EC 2.1.1.133
   H(+) + precorrin-5(8-) + S-adenosyl-L-homocysteine <=> precorrin-4(8-) + S-adenosyl-L-methionine  (intracellular)
   Genes: T1E_5202

17. R05219 (MNXR4564_i), EC 2.1.1.152
   2 H(+) + precorrin-6A + S-adenosyl-L-homocysteine + acetate <=> precorrin-5(8-) + S-adenosyl-L-methionine + H2O  (intracellular)
   Genes: T1E_3914

18. S-adenosyl-L-methionine:cobalt-precorrin-5B (C1)-methyltransferase (MNXR60511_i), EC 2.1.1.195
   2 H(+) + S-adenosyl-L-homocysteine + cobalt-precorrin-6A <=> S-adenosyl-L-methionine + Cobalt-precorrin 5B  (intracellular)
   Genes: T1E_3714

19. cobalt-precorrin 5A acylhydrolase (MNXR60510_i), EC 3.7.1.12
   H(+) + acetaldehyde + Cobalt-precorrin 5B <=> 2 H(+) + H2O + cobalt-precorrin 5  (intracellular)
   Genes: T1E_3708 or T1E_5201

20. precorrin-3A,NADH:oxygen oxidoreductase (20-hydroxylating) (MNXR8364_i), EC 1.14.13.83
   H(+) + NADH(2-) + precorrin-3A(7-) + dioxygen <=> precorrin-3B(7-) + H2O + NAD(+)  (intracellular)
   Genes: T1E_3711

21. S-Adenosyl-L-methionine:uroporphyrin-III C-methyltransferase (MNXR32398_i), EC 1.3.1.76, 2.1.1.107
   H(+) + NADH(2-) + sirohydrochlorin <=> NAD(+) + dihydrosirohydrochlorin  (intracellular)
   Genes: T1E_0525

22. Uroporphyrinogen-III carboxy-lyase (MNXR5288_i), EC 4.1.1.37
   4 H(+) + uroporphyrinogen III(8-) <=> 4 CO(2) + coproporphyrinogen III(4-)  (intracellular)
   Genes: T1E_0205

23. Coproporphyrinogen:oxygen oxidoreductase(decarboxylating) (MNXR1272_i), EC 1.3.3.3
   2 H(+) + dioxygen + coproporphyrinogen III(4-) <=> 2 CO(2) + 2 H2O + protoporphyrinogen(2-)  (intracellular)
   Genes: T1E_0899 or T1E_0173 or T1E_0730

24. Uroporphyrinogen I carboxy-lyase (MNXR5289_i), EC 4.1.1.37
   4 H(+) + uroporphyrinogen I <=> 4 CO(2) + coproporphyrinogen I  (intracellular)
   Genes: T1E_0205

25. Hydroxymethylbilane hydro-lyase(cyclizing) (MNXR5287_i), EC 4.2.1.75
   H2O + uroporphyrinogen III(8-) <=> preuroporphyrinogen(8-)  (intracellular)
   Genes: T1E_3775

26. porphobilinogen:(4-[2-carboxyethyl]-3-[carboxymethyl]pyrrol-2-yl)methyltransferase (hydrolysing) (MNXR2980_i), EC 2.5.1.61, 4.2.1.24, 4.3.1.8
   H2O + 4 porphobilinogen(1-) <=> 4 NH4(+) + preuroporphyrinogen(8-)  (intracellular)
   Genes: T1E_3776

27. R05222 (MNXR356_i), EC 2.7.7.62
   H(+) + GTP + adenosylcobinamide phosphate(1-) <=> diphosphate(3-) + adenosylcobinamide-GDP  (intracellular)
   Genes: T1E_3644

28. R05223 (MNXR496_i), EC 2.7.8.26
   H(+) + GMP(3-) + adenosylcobalamin <=> adenosylcobinamide-GDP + alpha-ribazole  (intracellular)
   Genes: T1E_3641

29. R04594 (MNXR4671_i), EC 3.1.3.73
   alpha-ribazole + phosphate <=> alpha-ribazole 5'-phosphate(2-) + H2O  (intracellular)
   Genes: T1E_3642

30. Nicotinate-nucleotide:dimethylbenzimidazole phospho-D-ribosyltransferase (MNXR3837_i), EC 2.4.2.21
   H(+) + alpha-ribazole 5'-phosphate(2-) + nicotinate <=> 5,6-dimethylbenzimidazole + nicotinate beta-D-ribonucleotide  (intracellular)
   Genes: T1E_3643

31. protoheme ferro-lyase (protoporphyrin-forming) (MNXR55401_i), EC 4.99.1.1
   2 H(+) + heme b <=> Fe(2+) + Protoporphyrin  (intracellular)
   Genes: T1E_0971

32. S-Adenosyl-L-methionine:uroporphyrin-III C-methyltransferase (MNXR55914_i), EC 4.99.1.4
   H(+) + 2 H(+) + siroheme <=> Fe(2+) + sirohydrochlorin  (intracellular)
   Genes: T1E_0525

33. Magnesium-protoporphyrin IX chelatase (MNXR55730_i), EC 6.6.1.1
   H2O + ATP + Mg(2+) + Protoporphyrin <=> 3 H(+) + ADP + phosphate + Mg-protoporphyrin  (intracellular)
   Genes: T1E_1714

34. 5-aminolevulinate hydro-lyase (adding 5-aminolevulinate and cyclizing; porphobilinogen-forming) (MNXR4380_i), EC 4.2.1.24
   H(+) + 2 H2O + porphobilinogen(1-) <=> 2 5-aminolevulinate  (intracellular)
   Genes: T1E_0469

35. Precorrin 8X 11,12-methylmutase (MNXR32101_i), EC 5.4.1.2
   H(+) + precorrin-8X(7-) <=> hydrogenobyrinate  (intracellular)
   Genes: T1E_3710

36. R05224 (MNXR36169_i), EC 6.3.5.9
   2 H2O + 2 ATP + 2 L-glutamine zwitterion + hydrogenobyrinate <=> 2 H(+) + 2 ADP + 2 L-glutamate + 2 phosphate + hydrogenobyrinate a,c-diamide  (intracellular)
   Genes: T1E_3649

37. cobyrinate:L-glutamine amido-ligase (ADP-forming) (MNXR36227_i), EC 6.3.5.11
   2 H(+) + 2 ADP + 2 L-glutamate + 2 phosphate + cob(II)yrinic acid a,c diamide(4-) <=> cob(II)yrinate(6-) + 2 H2O + 2 ATP + 2 L-glutamine zwitterion  (intracellular)
   Genes: T1E_3649

38. R05814 (MNXR55166_i), EC 5.4.1.2
   cob(II)yrinate(6-) <=> cobalt-precorrin-8X  (intracellular)
   Genes: T1E_3710

39. R05225 (MNXR36170_i), EC 6.3.5.10
   4 H(+) + 4 ADP + adenosylcobyrate + 4 L-glutamate + 4 phosphate <=> adenosylcob(III)yrinate a,c-diamide + 4 H2O + 4 ATP + 4 L-glutamine zwitterion  (intracellular)
   Genes: T1E_3645

40. ATP:cob(I)yrinic acid-a,c-diamide Cobeta-adenosyltransferase (MNXR55175_i), EC 2.5.1.17
   H(+) + ATP + Cob(I)yrinate a,c diamide <=> adenosylcob(III)yrinate a,c-diamide + triphosphate(4-)  (intracellular)
   Genes: T1E_3650 or T1E_4368

41. ATP:cobinamide Cobeta-adenosyltransferase (MNXR1053_i), EC 2.5.1.17
   H(+) + cob(I)inamide + ATP <=> triphosphate(4-) + adenosylcobinamide  (intracellular)
   Genes: T1E_3650 or T1E_4368

42. R05221 (MNXR495_i), EC 2.7.1.156
   H(+) + ADP + adenosylcobinamide phosphate(1-) <=> ATP + adenosylcobinamide  (intracellular)
   Genes: T1E_3644

43. R06558 (MNXR60183_i), EC 2.7.1.156
   H(+) + GTP + adenosylcobinamide <=> H(+) + GDP(2-) + adenosylcobinamide phosphate(1-)  (intracellular)
   Genes: T1E_3644

44. adenosylcobyric acid:(R)-1-aminopropan-2-yl phosphate ligase (MNXR469_i), EC 6.3.1.10
   H(+) + ADP + adenosylcobinamide phosphate(1-) + phosphate <=> (R)-1-ammoniopropan-2-yl phosphate(1-) + ATP + adenosylcobyrate  (intracellular)
   Genes: T1E_3646 or T1E_3647

45. adenosylcobyric acid:(R)-1-aminopropan-2-ol ligase (ADP-forming) (MNXR468_i), EC 6.3.1.10
   H(+) + adenosylcobinamide + ADP + phosphate <=> (2R)-2-hydroxypropylammonium + ATP + adenosylcobyrate  (intracellular)
   Genes: T1E_3646 or T1E_3647

46. adenosylcobinamide amidohydrolase (MNXR494_i), EC 3.5.1.90
   H2O + adenosylcobinamide <=> (2R)-2-hydroxypropylammonium + adenosylcobyrate  (intracellular)
   Genes: T1E_3646 or T1E_3647

47. hydrogenobyrinic-acid-a,c-diamide:cobalt cobalt-ligase (ADP-forming) (MNXR55153_i), EC 6.6.1.2
   H2O + ATP + Co(2+) + hydrogenobyrinate a,c-diamide <=> 3 H(+) + ADP + phosphate + cob(II)yrinic acid a,c diamide(4-)  (intracellular)
   Genes: T1E_1713

Genes: T1E_0173, T1E_0730, T1E_0899, T1E_4596, T1E_4770, T1E_0971, T1E_1714, T1E_0205, T1E_3775, T1E_0525, T1E_3249, T1E_3774, T1E_3776, T1E_0469, T1E_4931, T1E_0983, T1E_5026, T1E_3709, T1E_3708, T1E_5202, T1E_3715, T1E_3711, T1E_3914, T1E_3710, T1E_3649, T1E_1713, T1E_3650, T1E_4368, T1E_3645, T1E_3644, T1E_3641, T1E_3642, T1E_3643, T1E_4771, T1E_3646, T1E_3647, T1E_3713, T1E_5201, T1E_3714